MetaCyc:gluconeogenesis I in an organism or community that the file does not name
Subsystem of Model Exported from COBRA Toolbox (emilpaulitz/PCM), a genome-scale metabolic model of an organism or community that the file does not name. It holds 29 reactions and 14 genes.

reaction | equation | compartment | EC | gene rule | PMID
R00199: ATP:pyruvate,water phosphotransferase | H2O, water + Adenosine 5-triphosphate + Pyruvate + 0.448643 prot_standard => Adenosine 5-monophosphate + Orthophosphate + Phosphoenolpyruvate + 2 H+, proton | chloroplast | 2.7.9.2 | - | -
R00658_REV: 2-phospho-D-glycerate hydro-lyase (phosphoenolpyruvate-forming) (reversible) | H2O, water + Phosphoenolpyruvate + 0.349354 prot_G00386 => 2-Phosphoglycerate | chloroplast | 4.2.1.11 | ATCol_0_1G64940 | -
R00658: 2-phospho-D-glycerate hydro-lyase (phosphoenolpyruvate-forming) | 2-Phosphoglycerate + 0.05175 prot_G00386 => H2O, water + Phosphoenolpyruvate | chloroplast | 4.2.1.11 | ATCol_0_1G64940 | -
R00762: D-Fructose-1,6-bisphosphate 1-phosphohydrolase | H2O, water + Fructose 1,6-bisphosphate + 4.18011 prot_G00670 => Orthophosphate + 2 H+, proton + D-Fructose 6-phosphate | chloroplast | 3.1.3.11 | ATCol_0_3G48060 | -
R00342_REV: (S)-malate:NAD+ oxidoreductase (reversible) | Nicotinamide adenine dinucleotide - reduced + Oxaloacetate + H+, proton + 0.0021426 prot_G00648 => Malate + Nicotinamide adenine dinucleotide | chloroplast | 1.1.1.37 | ATCol_0_3G42020 | -
R00214: (S)-malate:NAD+ oxidoreductase (decarboxylating) | Malate + Nicotinamide adenine dinucleotide + 0.448643 prot_standard => Nicotinamide adenine dinucleotide - reduced + Pyruvate + CO2, carbon dioxide | chloroplast | 1.1.1.38, 1.1.1.39 | - | -
R00342: (S)-malate:NAD+ oxidoreductase | Malate + Nicotinamide adenine dinucleotide + 0.00206286 prot_G00648 => Nicotinamide adenine dinucleotide - reduced + Oxaloacetate + H+, proton | chloroplast | 1.1.1.37 | ATCol_0_3G42020 | -
R01061_REV_EXP_1: D-glyceraldehyde-3-phosphate:NAD+ oxidoreductase (phosphorylating) (reversible) | Nicotinamide adenine dinucleotide - reduced + H+, proton + 3-Phospho-D-glyceroyl phosphate + 0.140667 prot_G00037 => Orthophosphate + Glyceraldehyde 3-phosphate + Nicotinamide adenine dinucleotide | chloroplast | 1.2.1.12, 1.2.1.59 | ATCol_0_1G24610 | -
R01015: D-glyceraldehyde-3-phosphate aldose-ketose-isomerase | Glyceraldehyde 3-phosphate + 0.00227774 prot_G00497 => glycerone phosphate | chloroplast | 5.3.1.1 | ATCol_0_2G27000 | -
R01015_REV: D-glyceraldehyde-3-phosphate aldose-ketose-isomerase (reversible) | glycerone phosphate + 0.00711163 prot_G00497 => Glyceraldehyde 3-phosphate | chloroplast | 5.3.1.1 | ATCol_0_2G27000 | -
R01061_EXP_1: D-glyceraldehyde-3-phosphate:NAD+ oxidoreductase (phosphorylating) | Orthophosphate + Glyceraldehyde 3-phosphate + Nicotinamide adenine dinucleotide + 0.0862292 prot_G00037 => Nicotinamide adenine dinucleotide - reduced + H+, proton + 3-Phospho-D-glyceroyl phosphate | chloroplast | 1.2.1.12, 1.2.1.59 | ATCol_0_1G24610 | -
R01061_REV_EXP_2: D-glyceraldehyde-3-phosphate:NAD+ oxidoreductase (phosphorylating) (reversible) | Nicotinamide adenine dinucleotide - reduced + H+, proton + 3-Phospho-D-glyceroyl phosphate + 0.140475 prot_G00163 => Orthophosphate + Glyceraldehyde 3-phosphate + Nicotinamide adenine dinucleotide | chloroplast | 1.2.1.12, 1.2.1.59 | ATCol_0_1G69980 | -
R01061_EXP_2: D-glyceraldehyde-3-phosphate:NAD+ oxidoreductase (phosphorylating) | Orthophosphate + Glyceraldehyde 3-phosphate + Nicotinamide adenine dinucleotide + 0.0861111 prot_G00163 => Nicotinamide adenine dinucleotide - reduced + H+, proton + 3-Phospho-D-glyceroyl phosphate | chloroplast | 1.2.1.12, 1.2.1.59 | ATCol_0_1G69980 | -
R01068_REV_EXP_1: D-fructose-1,6-bisphosphate D-glyceraldehyde-3-phosphate-lyase (glycerone-phosphate-forming) (reversible) | 4 H+, proton + glycerone phosphate + Glyceraldehyde 3-phosphate + 1.22417 prot_G00567 => Fructose 1,6-bisphosphate | chloroplast | 4.1.2.13 | ATCol_0_2G15630 | -
R01068_EXP_1: D-fructose-1,6-bisphosphate D-glyceraldehyde-3-phosphate-lyase (glycerone-phosphate-forming) | Fructose 1,6-bisphosphate + 0.151835 prot_G00567 => 4 H+, proton + glycerone phosphate + Glyceraldehyde 3-phosphate | chloroplast | 4.1.2.13 | ATCol_0_2G15630 | -
R01068_REV_EXP_2: D-fructose-1,6-bisphosphate D-glyceraldehyde-3-phosphate-lyase (glycerone-phosphate-forming) (reversible) | 4 H+, proton + glycerone phosphate + Glyceraldehyde 3-phosphate + 1.24014 prot_G00574 => Fructose 1,6-bisphosphate | chloroplast | 4.1.2.13 | ATCol_0_2G27150 | -
R01068_EXP_2: D-fructose-1,6-bisphosphate D-glyceraldehyde-3-phosphate-lyase (glycerone-phosphate-forming) | Fructose 1,6-bisphosphate + 0.153816 prot_G00574 => 4 H+, proton + glycerone phosphate + Glyceraldehyde 3-phosphate | chloroplast | 4.1.2.13 | ATCol_0_2G27150 | -
R01068_REV_EXP_3: D-fructose-1,6-bisphosphate D-glyceraldehyde-3-phosphate-lyase (glycerone-phosphate-forming) (reversible) | 4 H+, proton + glycerone phosphate + Glyceraldehyde 3-phosphate + 1.24274 prot_G01026 => Fructose 1,6-bisphosphate | chloroplast | 4.1.2.13 | ATCol_0_4G49800 | -
R01068_EXP_3: D-fructose-1,6-bisphosphate D-glyceraldehyde-3-phosphate-lyase (glycerone-phosphate-forming) | Fructose 1,6-bisphosphate + 0.154139 prot_G01026 => 4 H+, proton + glycerone phosphate + Glyceraldehyde 3-phosphate | chloroplast | 4.1.2.13 | ATCol_0_4G49800 | -
R01512_REV_EXP_1: ATP:3-phospho-D-glycerate 1-phosphotransferase (reversible) | Adenosine 5-diphosphate + 3-Phospho-D-glyceroyl phosphate + 0.00435667 prot_G00099 => Adenosine 5-triphosphate + 3-Phosphoglycerate | chloroplast | 2.7.2.3 | ATCol_0_1G50140 | -
R01512_EXP_1: ATP:3-phospho-D-glycerate 1-phosphotransferase | Adenosine 5-triphosphate + 3-Phosphoglycerate + 0.135432 prot_G00099 => Adenosine 5-diphosphate + 3-Phospho-D-glyceroyl phosphate | chloroplast | 2.7.2.3 | ATCol_0_1G50140 | -
R01512_REV_EXP_2: ATP:3-phospho-D-glycerate 1-phosphotransferase (reversible) | Adenosine 5-diphosphate + 3-Phospho-D-glyceroyl phosphate + 0.00436922 prot_G00789 => Adenosine 5-triphosphate + 3-Phosphoglycerate | chloroplast | 2.7.2.3 | ATCol_0_3G21090 | -
R01512_EXP_2: ATP:3-phospho-D-glycerate 1-phosphotransferase | Adenosine 5-triphosphate + 3-Phosphoglycerate + 0.135823 prot_G00789 => Adenosine 5-diphosphate + 3-Phospho-D-glyceroyl phosphate | chloroplast | 2.7.2.3 | ATCol_0_3G21090 | -
R01518_REV_EXP_1: D-phosphoglycerate 2,3-phosphomutase (reversible) | 3-Phosphoglycerate + 0.0163805 prot_G00091 => 2-Phosphoglycerate | chloroplast | 5.4.2.11, 5.4.2.12 | ATCol_0_1G29980 | -
R01518_EXP_1: D-phosphoglycerate 2,3-phosphomutase | 2-Phosphoglycerate + 0.00271302 prot_G00091 => 3-Phosphoglycerate | chloroplast | 5.4.2.11, 5.4.2.12 | ATCol_0_1G29980 | -
R01518_REV_EXP_2: D-phosphoglycerate 2,3-phosphomutase (reversible) | 3-Phosphoglycerate + 0.016358 prot_G00336 => 2-Phosphoglycerate | chloroplast | 5.4.2.11, 5.4.2.12 | ATCol_0_1G68600 | -
R01518_EXP_2: D-phosphoglycerate 2,3-phosphomutase | 2-Phosphoglycerate + 0.00270929 prot_G00336 => 3-Phosphoglycerate | chloroplast | 5.4.2.11, 5.4.2.12 | ATCol_0_1G68600 | -
R02740_REV: alpha-D-Glucose 6-phosphate ketol-isomerase (reversible) | D-Fructose 6-phosphate + 0.0239154 prot_G00947 => alpha-D-Glucose 6-phosphate | chloroplast | 5.3.1.9 | ATCol_0_4G35980 | -
R02740: alpha-D-Glucose 6-phosphate ketol-isomerase | alpha-D-Glucose 6-phosphate + 0.00466817 prot_G00947 => D-Fructose 6-phosphate | chloroplast | 5.3.1.9 | ATCol_0_4G35980 | -

Genes: ATCol_0_3G42020, ATCol_0_1G64940, ATCol_0_3G48060, ATCol_0_2G27000, ATCol_0_1G24610, ATCol_0_1G69980, ATCol_0_2G15630, ATCol_0_2G27150, ATCol_0_4G49800, ATCol_0_1G50140, ATCol_0_3G21090, ATCol_0_1G29980, ATCol_0_1G68600, ATCol_0_4G35980